L-tryptophan degradation X (mammalian, via tryptamine) in an organism or community that the file does not name
Subsystem of filtered-Reactions.tbl (DriesClose/Validation-PaRMMoSaHN), a genome-scale metabolic model of an organism or community that the file does not name. It holds 25 reactions and 3 genes.

- H2O + NADP + 2,5-Dioxopentanoate <-> 2 H+ + 2-Oxoglutarate + NADPH in the cytosol. 2,5-dioxopentanoate:NADP+ 5-oxidoreductase (EC 1.2.1.3, 1.1.1.70), encoded by KMAKEL_18435 or KMAKEL_18440.
- H2O + NAD + Acetaldehyde -> 2 H+ + NADH + Acetate in the cytosol. Acetaldehyde:NAD+ oxidoreductase (EC 1.2.1.3, 1.1.1.70), encoded by KMAKEL_18435 or KMAKEL_18440.
- 2 H+ + NADH + beta-Alanine <-> H2O + NAD + 3-Aminopropanal in the cytosol. 3-aminopropanal:NAD+ oxidoreductase (EC 1.2.1.3, 1.1.1.70), encoded by KMAKEL_18435 or KMAKEL_18440.
- H2O + NAD + D-Glyceraldehyde -> 2 H+ + NADH + Glycerate in the cytosol. D-Glyceraldehyde:NAD+ oxidoreductase (EC 1.2.1.3, 1.1.1.70), encoded by KMAKEL_18435 or KMAKEL_18440.
- H2O + NADP + 4-Aminobutanal -> 2 H+ + NADPH + GABA in the cytosol. 4-Aminobutyraldehyde:NAD+ oxidoreductase (EC 1.2.1.3, 1.1.1.70), encoded by KMAKEL_18435 or KMAKEL_18440.
- H2O + NAD + 4-Aminobutanal -> 2 H+ + NADH + GABA in the cytosol. 4-aminobutanal:NAD+ 1-oxidoreductase (EC 1.2.1.3, 1.1.1.70), encoded by KMAKEL_18435 or KMAKEL_18440.
- NADP + Tryptophol <-> H+ + NADPH + Indoleacetaldehyde in the cytosol. indole-3-ethanol:NADP+ oxidoreductase (EC 1.1.1.2), encoded by KMAKEL_02950.
- H2O + NAD + Indoleacetaldehyde <-> 2 H+ + NADH + Indoleacetate in the cytosol. Indole-3-acetaldehyde:NAD+ oxidoreductase (EC 1.2.1.3, 1.1.1.70), encoded by KMAKEL_18435 or KMAKEL_18440.
- H2O + NAD + 2-Propyn-1-al <-> 2 H+ + NADH + Propynoate in the cytosol. 2-Propyn-1-al:NAD+ oxidoreductase (EC 1.2.1.3, 1.1.1.70), encoded by KMAKEL_18435 or KMAKEL_18440.
- 2 H2O + NAD + Glucurone -> 3 H+ + NADH + D-Glucarate in the cytosol. D-Glucuronolactone:NAD+ oxidoreductase (EC 1.2.1.3, 1.1.1.70), encoded by KMAKEL_18435 or KMAKEL_18440.
- H2O + NAD + 4-Trimethylammoniobutanal <-> 2 H+ + NADH + gamma-butyrobetaine in the cytosol. 4-Trimethylammoniobutanal:NAD+ 1-oxidoreductase (EC 1.2.1.3, 1.1.1.70), encoded by KMAKEL_18435 or KMAKEL_18440.
- H2O + NAD + Protocatechuatealdehyde <-> 2 H+ + NADH + Homoprotocatechuate in the cytosol. 3,4-Dihydroxyphenylacetaldehyde:NAD+ oxidoreductase (EC 1.2.1.3, 1.1.1.70), encoded by KMAKEL_18435 or KMAKEL_18440.
- H2O + NAD + 3-Oxo-2-methylpropanoate <-> 2 H+ + NADH + Methylmalonate in the cytosol. (S)-Methylmalonate semialdehyde:NAD+ oxidoreductase (EC 1.2.1.3, 1.1.1.70), encoded by KMAKEL_18435 or KMAKEL_18440.
- H2O + NAD + Imidazole acetaldehyde <-> 2 H+ + NADH + 4-Imidazoleacetate in the cytosol. Imidazole acetaldehyde:NAD+ oxidoreductase (EC 1.2.1.3, 1.1.1.70), encoded by KMAKEL_18435 or KMAKEL_18440.
- H2O + NAD + 3alpha,7alpha-Dihydroxy-5beta-cholestan-26-al <-> 2 H+ + NADH + 3alpha,7alpha-Dihydroxy-5beta-cholestanate in the cytosol. 3alpha,7alpha-Dihydroxy-5beta-cholestan-26-al:NAD+ oxidoreductase (EC 1.2.1.3, 1.1.1.70), encoded by KMAKEL_18435 or KMAKEL_18440.
- H2O + NAD + 3,4-Dihydroxymandelaldehyde <-> 2 H+ + NADH + Dihydroxymandelic acid in the cytosol. 3,4-Dihydroxymandelaldehyde:NAD+ oxidoreductase (EC 1.2.1.3, 1.1.1.70), encoded by KMAKEL_18435 or KMAKEL_18440.
- H2O + NAD + 3-Methoxy-4-hydroxyphenylglycolaldehyde <-> 2 H+ + NADH + Vanillylmandelic acid in the cytosol. 3-Methoxy-4-hydroxyphenylglycolaldehyde:NAD+ oxidoreductase (EC 1.2.1.3, 1.1.1.70), encoded by KMAKEL_18435 or KMAKEL_18440.
- H2O + NAD + 5-Hydroxyindoleacetaldehyde <-> 2 H+ + NADH + 5-Hydroxyindoleacetate in the cytosol. 5-Hydroxyindoleacetaldehyde:NAD+ oxidoreductase (EC 1.2.1.3, 1.1.1.70), encoded by KMAKEL_18435 or KMAKEL_18440.
- H2O + NAD + N4-Acetylaminobutanal <-> 2 H+ + NADH + 4-Acetamidobutanoate in the cytosol. N4-Acetylaminobutanal:NAD+ oxidoreductase (EC 1.2.1.3, 1.1.1.70), encoded by KMAKEL_18435 or KMAKEL_18440.
- H2O + NAD + 2-Chloroethanal <-> 2 H+ + NADH + Chloroacetic acid in the cytosol. Chloroacetaldehyde:NAD+ oxidoreductase (EC 1.2.1.3, 1.1.1.70), encoded by KMAKEL_18435 or KMAKEL_18440.
- H2O + NAD + Perillaldehyde <-> 2 H+ + NADH + Perillic acid in the cytosol. Aldehyde:NAD+ oxidoreductase (EC 1.2.1.3, 1.1.1.70), encoded by KMAKEL_18435 or KMAKEL_18440.
- H2O + NAD + octanal <-> 2 H+ + NADH + octanoate in the cytosol. 1-octanal dehydrogenase (NAD+) (EC 1.2.1.3, 1.1.1.70), encoded by KMAKEL_18435 or KMAKEL_18440.
- H2O + NADP + Acetaldehyde -> 2 H+ + NADPH + Acetate in the cytosol. aldehyde dehydrogenase, putative / antiquitin, putative (EC 1.2.1.3, 1.1.1.70), encoded by KMAKEL_18435 or KMAKEL_18440.
- H2O + NAD + 3-Butyn-1-al <-> 2 H+ + NADH + 3-Butynoate in the cytosol. 3-Butyn-1-al:NAD+ oxidoreductase (EC 1.2.1.3, 1.1.1.70), encoded by KMAKEL_18435 or KMAKEL_18440.
- H2O + NAD + 2-Oxopropanal -> Pyruvate + 2 H+ + NADH in the cytosol. ALDEHYDE DEHYDROGENASE (EC 1.2.1.3, 1.1.1.70), encoded by KMAKEL_18435 or KMAKEL_18440.